Gut microbiome atlas model msp_1365: Ascorbate and aldarate metabolism
Organism: Megasphaera sp. UBA1696 (metagenomic species pangenome msp_1365)
7 reactions.
The model file names no subsystems; reactions are grouped by the subsystem or pathway that their identifiers have in BiGG, VMH, KEGG or MetaCyc, so a group may be only a fragment of its pathway.

1. L-Arabinono-1,4-lactone lactonohydrolase, EC 3.1.1.15
   H2O + L-Arabinono-1,4-lactone -> H+ + L-Arabinonate  (cytosol)

2. 5-Dehydro-4-deoxy-D-glucarate tartronate-semialdehyde-lyase, EC 4.1.2.20
   5-Dehydro-4-deoxy-D-glucarate <-> Pyruvate + Tartronate semialdehyde  (cytosol)

3. rxn02346, EC 4.1.2.20
   Pyruvate + Tartronate semialdehyde <-> 2-Dehydro-3-deoxy-D-glucarate  (cytosol)

4. L-Gulono-1,4-lactone lactonohydrolase, EC 3.1.1.17, 3.1.1.25
   H2O + L-Gulonolactone -> H+ + Gulonate  (cytosol)

5. D-Glucuronolactone:NAD+ oxidoreductase, EC 1.2.1.3
   2 H2O + NAD + Glucurone -> NADH + 3 H+ + D-Glucarate  (cytosol)

6. L-Dehydroascorbate lactonohydrolase, EC 3.1.1.17
   H2O + Dehydroascorbate -> H+ + 2,3-Dioxo-L-gulonate  (cytosol)

7. rxn07489, EC 3.1.3.-
   H2O + L-Galactose 1-phosphate -> Phosphate + H+ + L-Galactose  (cytosol)